Metabolic pathways - Mucilaginibacter sp. cycad4 (part 4 of 7)
KEGG pathway muy01100
Organism: Mucilaginibacter sp. cycad4 (Prokaryotes > Bacteria > Bacteroidota > Mucilaginibacter)
Projected from a reference pathway through KEGG orthologs, so not all of it need apply to this organism.

## Tyrosine degradation, tyrosine => homogentisate (module M00044, partly present)
Step 4: 4-Maleylacetoacetate <=> 4-Fumarylacetoacetate. Reaction R03181. No gene is listed for this step.
Step 5: 4-Fumarylacetoacetate <=> Acetoacetate + Fumarate. Acetoacetate + Fumarate <=> 4-Fumarylacetoacetate + H2O (R01364, EC 3.7.1.2). Catalysed by fumarylacetoacetate (FAA) hydrolase: SNE26_16625.

## Pantothenate biosynthesis, valine/L-aspartate => pantothenate (module M00119, partly present)
Step 1: L-Valine <=> 3-Methyl-2-oxobutanoic acid. Reaction R01214 (SNE26_01015, SNE26_25990), as in step 5 of module M00019.
Step 2: 3-Methyl-2-oxobutanoic acid <=> 2-Dehydropantoate. 5,10-Methylenetetrahydrofolate + 3-Methyl-2-oxobutanoic acid + H2O <=> Tetrahydrofolate + 2-Dehydropantoate (R01226, EC 2.1.2.11). Catalysed by 3-methyl-2-oxobutanoate hydroxymethyltransferase: panB (SNE26_18125).
Step 3: 2-Dehydropantoate <=> (R)-Pantoate. Reaction R02472. No gene is listed for this step.
Step 4: New starting compound: L-Aspartate <=> beta-Alanine. L-Aspartate <=> beta-Alanine + CO2 (R00489, EC 4.1.1.11). Catalysed by aspartate 1-decarboxylase: panD (SNE26_21345).
Step 5: (R)-Pantoate + beta-Alanine <=> Pantothenate. ATP + (R)-Pantoate + beta-Alanine <=> AMP + Diphosphate + Pantothenate (R02473, EC 6.3.2.1). Catalysed by pantoate--beta-alanine ligase: panC (SNE26_21350).

## Molybdenum cofactor biosynthesis, GTP => molybdenum cofactor (module M00880, partly present)
Step 1: GTP <=> (8S)-3',8-Cyclo-7,8-dihydroguanosine 5'-triphosphate. GTP + S-Adenosyl-L-methionine + Reduced acceptor <=> (8S)-3',8-Cyclo-7,8-dihydroguanosine 5'-triphosphate + 5'-Deoxyadenosine + L-Methionine + Acceptor (R09394, EC 4.1.99.22). Catalysed by GTP 3',8-cyclase: moaA (SNE26_04175).
Step 2: (8S)-3',8-Cyclo-7,8-dihydroguanosine 5'-triphosphate <=> Precursor Z. (8S)-3',8-Cyclo-7,8-dihydroguanosine 5'-triphosphate + H2O <=> Precursor Z + Diphosphate (R11372, EC 4.6.1.17). Catalysed by cyclic pyranopterin monophosphate synthase: moaC (SNE26_04185).
Step 3: Precursor Z <=> Molybdopterin. Precursor Z + 2 Thiocarboxy-[sulfur-carrier protein] <=> Molybdopterin + 2 Sulfur-carrier protein (R09395, EC 2.8.1.12). Catalysed by molybdopterin synthase catalytic subunit: SNE26_04200.
Step 4: Molybdopterin <=> Adenylated molybdopterin. Reaction R09726. No gene is listed for this step.
Step 5: Adenylated molybdopterin <=> Molybdoenzyme molybdenum cofactor. Adenylated molybdopterin + Molybdate <=> Molybdoenzyme molybdenum cofactor + AMP + H2O (R09735, EC 2.10.1.1). Catalysed by molybdopterin molybdotransferase: SNE26_04180.

## UDP-MurNAc biosynthesis, Fru-6P => UDP-MurNAc (module M00995, partly present)
Step 1: D-Fructose 6-phosphate <=> D-Glucosamine 6-phosphate. L-Glutamine + D-Fructose 6-phosphate <=> L-Glutamate + D-Glucosamine 6-phosphate (R00768, EC 2.6.1.16). Catalysed by glutamine---fructose-6-phosphate transaminase (isomerizing): glmS (SNE26_05355), glmS (SNE26_21365).
Step 2: D-Glucosamine 6-phosphate <=> alpha-D-Glucosamine 1-phosphate. Reaction R02060. No gene is listed for this step.
Step 3: alpha-D-Glucosamine 1-phosphate <=> N-Acetyl-alpha-D-glucosamine 1-phosphate. Reaction R05332. No gene is listed for this step.
Step 4: N-Acetyl-alpha-D-glucosamine 1-phosphate <=> UDP-N-acetyl-alpha-D-glucosamine. Reaction R00416. No gene is listed for this step.
Step 5: UDP-N-acetyl-alpha-D-glucosamine <=> UDP-N-acetyl-3-(1-carboxyvinyl)-D-glucosamine. Phosphoenolpyruvate + UDP-N-acetyl-alpha-D-glucosamine <=> UDP-N-acetyl-3-(1-carboxyvinyl)-D-glucosamine + Orthophosphate (R00660, EC 2.5.1.7). Catalysed by UDP-N-acetylglucosamine 1-carboxyvinyltransferase: SNE26_00390, murA (SNE26_13070).
Step 6: UDP-N-acetyl-3-(1-carboxyvinyl)-D-glucosamine <=> UDP-N-acetylmuramate. UDP-N-acetylmuramate + NAD+ <=> UDP-N-acetyl-3-(1-carboxyvinyl)-D-glucosamine + NADH + H+ (R03191, EC 1.3.1.98). Catalysed by UDP-N-acetylmuramate dehydrogenase: murB (SNE26_00230), murB (SNE26_00405). Alternatively: UDP-N-acetylmuramate + NADP+ <=> UDP-N-acetyl-3-(1-carboxyvinyl)-D-glucosamine + NADPH + H+ (R03192, EC 1.3.1.98). Catalysed by UDP-N-acetylmuramate dehydrogenase: murB.

## Phenylalanine biosynthesis, chorismate => phenylpyruvate => phenylalanine (module M00024, partly present)
Step 1: Chorismate <=> Prephenate (R01715, EC 5.4.99.5). Catalysed by chorismate mutase: SNE26_07820.
Step 2: Prephenate <=> Phenylpyruvate. Prephenate <=> Phenylpyruvate + H2O + CO2 (R01373, EC 4.2.1.51). Catalysed by prephenate dehydratase: SNE26_07825.
Step 3: Phenylpyruvate <=> L-Phenylalanine. L-Phenylalanine + 2-Oxoglutarate <=> Phenylpyruvate + L-Glutamate (R00694, EC 2.6.1.1, 2.6.1.9). Catalysed by aspartate aminotransferase: SNE26_04000, SNE26_07760, SNE26_20820; histidinol-phosphate aminotransferase: hisC, SNE26_05865.

## Methionine degradation (module M00035, partly present)
Step 1: L-Methionine <=> S-Adenosyl-L-methionine. Orthophosphate + Diphosphate + S-Adenosyl-L-methionine <=> ATP + L-Methionine + H2O (R00177, EC 2.5.1.6). Catalysed by S-adenosylmethionine synthetase: metK (SNE26_17055).
Step 2: S-Adenosyl-L-methionine <=> S-Adenosyl-L-homocysteine. Reaction R04858. No gene is listed for this step.
Step 3: S-Adenosyl-L-homocysteine <=> L-Homocysteine. S-Adenosyl-L-homocysteine + H2O <=> Adenosine + L-Homocysteine (R00192, EC 3.13.2.1). Catalysed by adenosylhomocysteinase: ahcY (SNE26_18320).
Step 4: L-Serine + L-Homocysteine <=> L-Cystathionine. Reaction R01290 (SNE26_13085), as in step 1 of module M00338.

## ADP-LDmanHep biosynthesis, sedoheptulose-7P => ADP-LDmanHep (module M00064, partly present)
Step 1: Sedoheptulose 7-phosphate <=> D-glycero-beta-D-manno-Heptose 7-phosphate (R05645, EC 5.3.1.28). Catalysed by D-sedoheptulose 7-phosphate isomerase: SNE26_04420.
Step 2: D-glycero-beta-D-manno-Heptose 7-phosphate <=> D-glycero-beta-D-manno-Heptose 1,7-bisphosphate. Reaction R05646. No gene is listed for this step.
Step 3: D-glycero-beta-D-manno-Heptose 1,7-bisphosphate <=> D-glycero-beta-D-manno-Heptose 1-phosphate. D-glycero-beta-D-manno-Heptose 1,7-bisphosphate + H2O <=> D-glycero-beta-D-manno-Heptose 1-phosphate + Orthophosphate (R05647, EC 3.1.3.82). Catalysed by D-glycero-D-manno-heptose 1,7-bisphosphate phosphatase: SNE26_04575.
Step 4: D-glycero-beta-D-manno-Heptose 1-phosphate <=> ADP-D-glycero-beta-D-manno-heptose. ATP + D-glycero-beta-D-manno-Heptose 1-phosphate <=> Diphosphate + ADP-D-glycero-beta-D-manno-heptose (R05644, EC 2.7.7.70). Catalysed by D-glycero-beta-D-manno-heptose 1-phosphate adenylyltransferase: rfaE2 (SNE26_04415).
Step 5: ADP-D-glycero-beta-D-manno-heptose <=> ADP-L-glycero-beta-D-manno-heptose. Reaction R05176. No gene is listed for this step.

## C1-unit interconversion, prokaryotes (module M00140, partly present)
Step 1: Tetrahydrofolate <=> 5,10-Methylenetetrahydrofolate. 5,10-Methylenetetrahydrofolate + Glycine + H2O <=> Tetrahydrofolate + L-Serine (R00945, EC 2.1.2.1). Catalysed by glycine hydroxymethyltransferase: glyA (SNE26_27375).
Step 2: 5,10-Methylenetetrahydrofolate <=> 5,10-Methenyltetrahydrofolate. 5,10-Methylenetetrahydrofolate + NADP+ <=> 5,10-Methenyltetrahydrofolate + NADPH (R01220, EC 1.5.1.5). Catalysed by methylenetetrahydrofolate dehydrogenase (NADP+) / methenyltetrahydrofolate cyclohydrolase: SNE26_10555.
Step 3: 5,10-Methenyltetrahydrofolate <=> 10-Formyltetrahydrofolate. 5,10-Methenyltetrahydrofolate + H2O <=> 10-Formyltetrahydrofolate + H+ (R01655, EC 3.5.4.9). Catalysed by methylenetetrahydrofolate dehydrogenase (NADP+) / methenyltetrahydrofolate cyclohydrolase: SNE26_10555.
Step 4: 10-Formyltetrahydrofolate <=> Tetrahydrofolate. Reaction R00943. No gene is listed for this step.

## Propanoyl-CoA metabolism, propanoyl-CoA => succinyl-CoA (module M00741, partly present)
Step 1: Propanoyl-CoA <=> (S)-Methylmalonyl-CoA. ATP + Propanoyl-CoA + HCO3- <=> ADP + Orthophosphate + (S)-Methylmalonyl-CoA (R01859, EC 6.4.1.3). Catalysed by propionyl-CoA carboxylase beta subunit: SNE26_28895.
Step 2: (S)-Methylmalonyl-CoA <=> (R)-Methylmalonyl-CoA. (R)-Methylmalonyl-CoA <=> (S)-Methylmalonyl-CoA (R02765, EC 5.1.99.1). Catalysed by methylmalonyl-CoA/ethylmalonyl-CoA epimerase: mce (SNE26_12220).
Step 3: (R)-Methylmalonyl-CoA <=> Succinyl-CoA (R00833, EC 5.4.99.2). Catalysed by methylmalonyl-CoA mutase, N-terminal domain: SNE26_29480; methylmalonyl-CoA mutase, C-terminal domain: SNE26_24855.

## Isoleucine biosynthesis, pyruvate => 2-oxobutanoate (module M00535, partly present)
Step 1: Pyruvate <=> (R)-2-Methylmalate. Reaction R07399. No gene is listed for this step.
Step 2: (R)-2-Methylmalate <=> 2-Methylmaleate. (R)-2-Methylmalate <=> 2-Methylmaleate + H2O (R03896, EC 4.2.1.35). Catalysed by 3-isopropylmalate/(R)-2-methylmalate dehydratase large subunit: leuC; 3-isopropylmalate/(R)-2-methylmalate dehydratase small subunit: leuD.
Step 3: 2-Methylmaleate <=> D-erythro-3-Methylmalate. 2-Methylmaleate + H2O <=> D-erythro-3-Methylmalate (R03898, EC 4.2.1.35). Catalysed by 3-isopropylmalate/(R)-2-methylmalate dehydratase large subunit: leuC; 3-isopropylmalate/(R)-2-methylmalate dehydratase small subunit: leuD.
Step 4: D-erythro-3-Methylmalate <=> 2-Oxobutanoate. 2-Oxobutanoate + CO2 + NADH + H+ <=> D-erythro-3-Methylmalate + NAD+ (R00994, EC 1.1.1.85). Catalysed by 3-isopropylmalate dehydrogenase: leuB.

## Hydroxyproline degradation, trans-4-hydroxy-L-proline => 2-oxoglutarate (module M00948, partly present)
Step 1: Hydroxyproline <=> cis-4-Hydroxy-D-proline (R03296, EC 5.1.1.8). Catalysed by 4-hydroxyproline epimerase: SNE26_15340.
Step 2: cis-4-Hydroxy-D-proline <=> 1-Pyrroline-4-hydroxy-2-carboxylate. Reaction R11428. No gene is listed for this step.
Step 3: 1-Pyrroline-4-hydroxy-2-carboxylate <=> 2,5-Dioxopentanoate. 1-Pyrroline-4-hydroxy-2-carboxylate + H2O <=> 2,5-Dioxopentanoate + Ammonia (R02280, EC 3.5.4.22). Catalysed by 1-pyrroline-4-hydroxy-2-carboxylate deaminase: SNE26_15345.
Step 4: 2,5-Dioxopentanoate <=> 2-Oxoglutarate. 2,5-Dioxopentanoate + NADP+ + H2O <=> 2-Oxoglutarate + NADPH + H+ (R00264, EC 1.2.1.26). Catalysed by 2,5-dioxopentanoate dehydrogenase: SNE26_15310.

## Thiamine salvage pathway, HMP/HET => TMP (module M00899, partly present)
Step 1: 5-(2-Hydroxyethyl)-4-methylthiazole <=> 4-Methyl-5-(2-phosphooxyethyl)thiazole. Reaction R04448. No gene is listed for this step.
Step 2: New starting compound: 4-Amino-5-hydroxymethyl-2-methylpyrimidine <=> 4-Amino-2-methyl-5-(phosphooxymethyl)pyrimidine. ATP + 4-Amino-5-hydroxymethyl-2-methylpyrimidine <=> ADP + 4-Amino-2-methyl-5-(phosphooxymethyl)pyrimidine (R03471, EC 2.7.1.49). Catalysed by hydroxymethylpyrimidine/phosphomethylpyrimidine kinase: thiD.
Step 3: 4-Amino-2-methyl-5-(phosphooxymethyl)pyrimidine <=> 4-Amino-5-hydroxymethyl-2-methylpyrimidine diphosphate. Reaction R04509 (thiD), as in step 7 of module M00127.
Step 4: 4-Amino-5-hydroxymethyl-2-methylpyrimidine diphosphate + 4-Methyl-5-(2-phosphooxyethyl)thiazole <=> Thiamin monophosphate. 4-Amino-5-hydroxymethyl-2-methylpyrimidine diphosphate + 4-Methyl-5-(2-phosphooxyethyl)thiazole <=> Diphosphate + Thiamin monophosphate (R03223, EC 2.5.1.3). Catalysed by thiamine-phosphate pyrophosphorylase: SNE26_09645, SNE26_09650, SNE26_19915.

## Serine biosynthesis, glycerate-3P => serine (module M00020, partly present)
Step 1: 3-Phospho-D-glycerate <=> 3-Phosphonooxypyruvate. 3-Phospho-D-glycerate + NAD+ <=> 3-Phosphonooxypyruvate + NADH + H+ (R01513, EC 1.1.1.95). Catalysed by D-3-phosphoglycerate dehydrogenase / 2-oxoglutarate reductase: SNE26_06235, SNE26_20065, SNE26_25975.
Step 2: 3-Phosphonooxypyruvate <=> O-Phospho-L-serine. O-Phospho-L-serine + 2-Oxoglutarate <=> 3-Phosphonooxypyruvate + L-Glutamate (R04173, EC 2.6.1.52). Catalysed by phosphoserine aminotransferase: serC (SNE26_06230).
Step 3: O-Phospho-L-serine <=> L-Serine. Reaction R00582. No gene is listed for this step.

## Assimilatory nitrate reduction, nitrate => ammonia (module M00531, partly present)
Step 1: Nitrate <=> Nitrite. Nitrite + H2O + 2 Oxidized ferredoxin <=> Nitrate + 2 Reduced ferredoxin (R00791, EC 1.7.7.2). Catalysed by ferredoxin-nitrate reductase: SNE26_09810.
Step 2: Nitrite <=> Ammonia. Ammonia + 3 NAD+ + 2 H2O <=> Nitrite + 3 NADH + 3 H+ (R00787, EC 1.7.1.15). Catalysed by nitrite reductase (NADH) large subunit: nirB (SNE26_09830); nitrite reductase (NADH) small subunit: nirD (SNE26_09825).

## Phosphatidylethanolamine (PE) biosynthesis, PA => PS => PE (module M00093, partly present)
Step 1: Phosphatidate <=> CDP-diacylglycerol. CTP + Phosphatidate <=> Diphosphate + CDP-diacylglycerol (R01799, EC 2.7.7.41). Catalysed by phosphatidate cytidylyltransferase: SNE26_25195.
Step 2: CDP-diacylglycerol <=> Phosphatidylserine. CDP-diacylglycerol + L-Serine <=> CMP + Phosphatidylserine (R01800, EC 2.7.8.8). Catalysed by CDP-diacylglycerol---serine O-phosphatidyltransferase: pssA (SNE26_04460).
Step 3: Phosphatidylserine <=> Phosphatidylethanolamine. Reaction R02055. No gene is listed for this step.

## GDP-DDmanHep biosynthesis, sedoheptulose-7P => GDP-DDmanHep (module M01028, partly present)
Step 1: Sedoheptulose 7-phosphate <=> D-glycero-alpha-D-manno-Heptose 7-phosphate (R09769, EC 5.3.1.28). Catalysed by D-sedoheptulose 7-phosphate isomerase: SNE26_04420.
Step 2: D-glycero-alpha-D-manno-Heptose 7-phosphate <=> D-glycero-alpha-D-manno-Heptose 1,7-bisphosphate. Reaction R09770. No gene is listed for this step.
Step 3: D-glycero-alpha-D-manno-Heptose 1,7-bisphosphate <=> D-glycero-alpha-D-manno-Heptose 1-phosphate. D-glycero-alpha-D-manno-Heptose 1,7-bisphosphate + H2O <=> D-glycero-alpha-D-manno-Heptose 1-phosphate + Orthophosphate (R09771, EC 3.1.3.83). Catalysed by D-glycero-D-manno-heptose 1,7-bisphosphate phosphatase: SNE26_04575.
Step 4: D-glycero-alpha-D-manno-Heptose 1-phosphate <=> GDP-D-glycero-alpha-D-manno-heptose. Reaction R09772. No gene is listed for this step.

## UDP-GalNAcA biosynthesis, UDP-GlcNAc => UDP-GalNAcA (module M01036, partly present)
Step 1: UDP-N-acetyl-alpha-D-glucosamine <=> UDP-N-acetyl-2-amino-2-deoxy-D-glucuronate. UDP-N-acetyl-alpha-D-glucosamine + 2 NAD+ + H2O <=> UDP-N-acetyl-2-amino-2-deoxy-D-glucuronate + 2 NADH + 2 H+ (R00421, EC 1.1.1.136). Catalysed by UDP-N-acetyl-D-glucosamine/UDP-N-acetyl-D-galactosamine dehydrogenase: SNE26_05335, SNE26_11265.
Step 2: UDP-N-acetyl-2-amino-2-deoxy-D-glucuronate <=> UDP-N-acetyl-D-galactosaminuronic acid. Reaction R08706. No gene is listed for this step.
Step 3: From the substrate of step 1: UDP-N-acetyl-alpha-D-glucosamine <=> UDP-N-acetyl-D-galactosamine. Reaction R00418. No gene is listed for this step.
Step 4: UDP-N-acetyl-D-galactosamine <=> UDP-N-acetyl-D-galactosaminuronic acid. UDP-N-acetyl-D-galactosamine + 2 NAD+ + H2O <=> UDP-N-acetyl-D-galactosaminuronic acid + 2 NADH + 2 H+ (R06894, EC 1.1.1.-). Catalysed by UDP-N-acetyl-D-glucosamine/UDP-N-acetyl-D-galactosamine dehydrogenase: SNE26_05335, SNE26_11265.

## Zeaxanthin biosynthesis, lycopene => beta-carotene => zeaxanthin (module M01045, partly present)
Step 1: Lycopene <=> gamma-Carotene. Reaction R05341. No gene is listed for this step.
Step 2: gamma-Carotene <=> beta-Carotene. Reaction R03824. No gene is listed for this step.
Step 3: beta-Carotene => beta-Cryptoxanthin. beta-Carotene + 2 Reduced ferredoxin + H+ + Oxygen <=> beta-Cryptoxanthin + 2 Oxidized ferredoxin + H2O (R07558, EC 1.14.15.24). Catalysed by beta-carotene 3-hydroxylase: SNE26_27760.
Step 4: beta-Cryptoxanthin => Zeaxanthin. beta-Cryptoxanthin + 2 Reduced ferredoxin + H+ + Oxygen <=> Zeaxanthin + 2 Oxidized ferredoxin + H2O (R07559, EC 1.14.15.24). Catalysed by beta-carotene 3-hydroxylase: SNE26_27760.

## Further reactions
- (S)-3-Hydroxyhexadecanoyl-CoA <=> 3-Oxopalmitoyl-CoA. (S)-3-Hydroxyhexadecanoyl-CoA + NAD+ <=> 3-Oxopalmitoyl-CoA + NADH + H+ (R04737, EC 1.1.1.35). Catalysed by 3-hydroxyacyl-CoA dehydrogenase: SNE26_14365.
- 3-Oxopalmitoyl-CoA <=> Tetradecanoyl-CoA + Acetyl-CoA. Tetradecanoyl-CoA + Acetyl-CoA <=> CoA + 3-Oxopalmitoyl-CoA (R03991, EC 2.3.1.16). Catalysed by acetyl-CoA acyltransferase: SNE26_14360.
- (S)-3-Hydroxytetradecanoyl-CoA <=> 3-Oxotetradecanoyl-CoA. (S)-3-Hydroxytetradecanoyl-CoA + NAD+ <=> 3-Oxotetradecanoyl-CoA + NADH (R04739, EC 1.1.1.35). Catalysed by 3-hydroxyacyl-CoA dehydrogenase: SNE26_14365.
- 3-Oxotetradecanoyl-CoA <=> Lauroyl-CoA + Acetyl-CoA. Lauroyl-CoA + Acetyl-CoA <=> CoA + 3-Oxotetradecanoyl-CoA (R03858, EC 2.3.1.16). Catalysed by acetyl-CoA acyltransferase: SNE26_14360.
- (S)-3-Hydroxydodecanoyl-CoA <=> 3-Oxododecanoyl-CoA. (S)-3-Hydroxydodecanoyl-CoA + NAD+ <=> 3-Oxododecanoyl-CoA + NADH + H+ (R04741, EC 1.1.1.35). Catalysed by 3-hydroxyacyl-CoA dehydrogenase: SNE26_14365.
- 3-Oxododecanoyl-CoA <=> Decanoyl-CoA + Acetyl-CoA. Decanoyl-CoA + Acetyl-CoA <=> CoA + 3-Oxododecanoyl-CoA (R04742, EC 2.3.1.16). Catalysed by acetyl-CoA acyltransferase: SNE26_14360.
- (S)-Hydroxydecanoyl-CoA <=> 3-Oxodecanoyl-CoA. (S)-Hydroxydecanoyl-CoA + NAD+ <=> 3-Oxodecanoyl-CoA + NADH + H+ (R04743, EC 1.1.1.35). Catalysed by 3-hydroxyacyl-CoA dehydrogenase: SNE26_14365.
- 3-Oxodecanoyl-CoA <=> Octanoyl-CoA + Acetyl-CoA. Octanoyl-CoA + Acetyl-CoA <=> CoA + 3-Oxodecanoyl-CoA (R03778, EC 2.3.1.16). Catalysed by acetyl-CoA acyltransferase: SNE26_14360.
- (S)-3-Hydroxyoctanoyl-CoA <=> 3-Oxooctanoyl-CoA. (S)-3-Hydroxyoctanoyl-CoA + NAD+ <=> 3-Oxooctanoyl-CoA + NADH + H+ (R04745, EC 1.1.1.35). Catalysed by 3-hydroxyacyl-CoA dehydrogenase: SNE26_14365.
- 3-Oxooctanoyl-CoA <=> Hexanoyl-CoA + Acetyl-CoA. Hexanoyl-CoA + Acetyl-CoA <=> CoA + 3-Oxooctanoyl-CoA (R04747, EC 2.3.1.16). Catalysed by acetyl-CoA acyltransferase: SNE26_14360.
- (S)-Hydroxyhexanoyl-CoA <=> 3-Oxohexanoyl-CoA. (S)-Hydroxyhexanoyl-CoA + NAD+ <=> 3-Oxohexanoyl-CoA + NADH + H+ (R04748, EC 1.1.1.35). Catalysed by 3-hydroxyacyl-CoA dehydrogenase: SNE26_14365.
- 3-Oxohexanoyl-CoA <=> Butanoyl-CoA + Acetyl-CoA. Acetyl-CoA + Butanoyl-CoA <=> CoA + 3-Oxohexanoyl-CoA (R01177, EC 2.3.1.16, 2.3.1.9). Catalysed by acetyl-CoA C-acetyltransferase: SNE26_04840; acetyl-CoA acyltransferase: SNE26_14360.
- Crotonoyl-CoA <=> (S)-3-Hydroxybutanoyl-CoA. (S)-3-Hydroxybutanoyl-CoA <=> Crotonoyl-CoA + H2O (R03026, EC 4.2.1.150). Catalysed by short-chain-enoyl-CoA hydratase: SNE26_24860.
- (S)-3-Hydroxybutanoyl-CoA <=> Acetoacetyl-CoA. (S)-3-Hydroxybutanoyl-CoA + NAD+ <=> Acetoacetyl-CoA + NADH + H+ (R01975, EC 1.1.1.35). Catalysed by 3-hydroxyacyl-CoA dehydrogenase: SNE26_14365.
- Acetoacetyl-CoA <=> Acetyl-CoA. 2 Acetyl-CoA <=> CoA + Acetoacetyl-CoA (R00238, EC 2.3.1.16, 2.3.1.9). Catalysed by acetyl-CoA C-acetyltransferase: SNE26_04840; acetyl-CoA acyltransferase: SNE26_14360.
- 3-Oxopropanoate <=> 3-Hydroxypropanoate. 3-Hydroxypropanoate + NADP+ <=> 3-Oxopropanoate + NADPH + H+ (R09289, EC 1.1.1.-). Catalysed by 3-hydroxy acid dehydrogenase / malonic semialdehyde reductase: SNE26_00785.
- Catechol <=> 2-Hydroxymuconate semialdehyde. Catechol + Oxygen <=> 2-Hydroxymuconate semialdehyde (R00816, EC 1.13.11.2). Catalysed by catechol 2,3-dioxygenase: SNE26_00760.
- 4-Methylcatechol <=> 2-Hydroxy-5-methyl-cis,cis-muconic semialdehyde. 4-Methylcatechol + Oxygen <=> 2-Hydroxy-5-methyl-cis,cis-muconic semialdehyde (R05295, EC 1.13.11.2). Catalysed by catechol 2,3-dioxygenase: SNE26_00760.
- 3-Oxo-OPC8-CoA <=> OPC6-CoA. OPC6-CoA + Acetyl-CoA <=> CoA + 3-Oxo-OPC8-CoA (R07891, EC 2.3.1.16). Catalysed by acetyl-CoA acyltransferase: SNE26_14360.
- 3-Oxo-OPC6-CoA <=> OPC4-CoA. OPC4-CoA + Acetyl-CoA <=> CoA + 3-Oxo-OPC6-CoA (R07895, EC 2.3.1.16). Catalysed by acetyl-CoA acyltransferase: SNE26_14360.
- 3-Oxo-OPC4-CoA <=> (+)-7-Isojasmonic acid CoA. (+)-7-Isojasmonic acid CoA + Acetyl-CoA <=> CoA + 3-Oxo-OPC4-CoA (R07899, EC 2.3.1.16). Catalysed by acetyl-CoA acyltransferase: SNE26_14360.
- (2S)-Ethylmalonyl-CoA <=> (2R)-Ethylmalonyl-CoA (R09979, EC 5.1.99.1). Catalysed by methylmalonyl-CoA/ethylmalonyl-CoA epimerase: mce.
- 2-Oxoglutarate <=> L-Glutamate. L-Glutamate + NADP+ + H2O <=> 2-Oxoglutarate + Ammonia + NADPH + H+ (R00248, EC 1.4.1.13, 1.4.1.3). Catalysed by glutamate dehydrogenase (NAD(P)+): SNE26_13405; glutamate synthase (NADPH) large chain: gltB (SNE26_04705); glutamate synthase (NADPH) small chain: SNE26_04700.
- Uroporphyrinogen III <=> Precorrin 2. 2 S-Adenosyl-L-methionine + Uroporphyrinogen III <=> 2 S-Adenosyl-L-homocysteine + Precorrin 2 (R03194, EC 2.1.1.107). Catalysed by uroporphyrin-III C-methyltransferase: cobA (SNE26_09835), cobA (SNE26_10660).
- 15-cis-Phytoene <=> all-trans-Phytofluene. 15-cis-Phytoene + Acceptor <=> all-trans-Phytofluene + Reduced acceptor (R09692, EC 1.3.99.28, 1.3.99.29, 1.3.99.31). Catalysed by phytoene desaturase: crtI (SNE26_00240).
- all-trans-Phytofluene <=> all-trans-zeta-Carotene. all-trans-Phytofluene + Acceptor <=> all-trans-zeta-Carotene + Reduced acceptor (R04787, EC 1.3.99.28, 1.3.99.29, 1.3.99.31). Catalysed by phytoene desaturase: crtI.
- all-trans-zeta-Carotene <=> all-trans-Neurosporene. all-trans-zeta-Carotene + Reduced acceptor + Oxygen <=> all-trans-Neurosporene + 2 H2O + Acceptor (R04798, EC 1.3.99.26, 1.3.99.28, 1.3.99.31). Catalysed by phytoene desaturase: crtI.
- all-trans-Neurosporene <=> Lycopene. all-trans-Neurosporene + Reduced acceptor + Oxygen <=> Lycopene + Acceptor + 2 H2O (R04800, EC 1.3.99.26, 1.3.99.31). Catalysed by phytoene desaturase: crtI.
- trans-Anhydromevalonate 5-phosphate <=> Isopentenyl phosphate. trans-Anhydromevalonate 5-phosphate <=> Isopentenyl phosphate + CO2 (R12895, EC 4.1.1.126). Catalysed by flavin prenyltransferase: SNE26_07450.
- Glutaryl-CoA <=> Crotonoyl-CoA. Glutaryl-CoA + Electron-transferring flavoprotein <=> Crotonoyl-CoA + Reduced electron-transferring flavoprotein + CO2 (R02488, EC 1.3.8.6). Catalysed by glutaryl-CoA dehydrogenase: SNE26_10485.
- L-2-Aminoadipate 6-semialdehyde <=> L-2-Aminoadipate (R13037). Catalysed by L-aminoadipate-semialdehyde dehydrogenase: SNE26_20850.
- 2-Phosphoglycolate <=> Glycolate. 2-Phosphoglycolate + H2O <=> Glycolate + Orthophosphate (R01334, EC 3.1.3.18). Catalysed by phosphoglycolate phosphatase: SNE26_05975, SNE26_10440.
- Uridine <=> alpha-D-Ribose 1-phosphate. Uridine + Orthophosphate <=> Uracil + alpha-D-Ribose 1-phosphate (R01876, EC 2.4.2.2). Catalysed by purine/pyrimidine-nucleoside phosphorylase: SNE26_04710.
- Demethylmenaquinol <=> Menaquinol. Demethylmenaquinol + S-Adenosyl-L-methionine <=> Menaquinol + S-Adenosyl-L-homocysteine (R09736, EC 2.1.1.163). Catalysed by demethylmenaquinone methyltransferase / 2-methoxy-6-polyprenyl-1,4-benzoquinol methylase: ubiE (SNE26_00775).
- 4-Hydroxybenzoate + all-trans-Polyprenyl diphosphate <=> 4-Hydroxy-3-polyprenylbenzoate. all-trans-Polyprenyl diphosphate + 4-Hydroxybenzoate <=> 4-Hydroxy-3-polyprenylbenzoate + Diphosphate (R05000, EC 2.5.1.39). Catalysed by 4-hydroxybenzoate polyprenyltransferase: SNE26_00750.
- 4-Hydroxy-3-polyprenylbenzoate <=> 2-Polyprenylphenol. 2-Polyprenylphenol + CO2 <=> 4-Hydroxy-3-polyprenylbenzoate (R04985, EC 4.1.1.98). Catalysed by 4-hydroxy-3-polyprenylbenzoate decarboxylase: SNE26_18810; flavin prenyltransferase: SNE26_07450.
- 2-Methoxy-6-all-trans-polyprenyl-1,4-benzoquinol <=> 5-Methoxy-2-methyl-3-(all-trans-polyprenyl)benzene-1,4-diol. S-Adenosyl-L-methionine + 2-Methoxy-6-all-trans-polyprenyl-1,4-benzoquinol <=> S-Adenosyl-L-homocysteine + 5-Methoxy-2-methyl-3-(all-trans-polyprenyl)benzene-1,4-diol (R09737, EC 2.1.1.201). Catalysed by demethylmenaquinone methyltransferase / 2-methoxy-6-polyprenyl-1,4-benzoquinol methylase: ubiE.
- beta-D-Glucuronoside <=> D-Glucuronate. H2O + beta-D-Glucuronoside <=> D-Glucuronate + Alcohol (R01478, EC 3.2.1.31). Catalysed by beta-glucuronidase: SNE26_03590.
- D-Xylulose <=> D-Xylulose 5-phosphate. ATP + D-Xylulose <=> ADP + D-Xylulose 5-phosphate (R01639, EC 2.7.1.17). Catalysed by xylulokinase: SNE26_08440.
- Cob(II)yrinate a,c diamide <=> Adenosyl cobyrinate a,c diamide. 2 ATP + 2 Cob(II)yrinate a,c diamide + [Reduced NADPH---hemoprotein reductase] <=> 2 Triphosphate + 2 Adenosyl cobyrinate a,c diamide + [Oxidized NADPH---hemoprotein reductase] (R12184, EC 2.5.1.17). Catalysed by cob(I)alamin adenosyltransferase: SNE26_13210.
- 4-Methylbenzyl alcohol <=> p-Tolualdehyde. 4-Methylbenzyl alcohol + NAD+ <=> p-Tolualdehyde + NADH + H+ (R05282, EC 1.1.1.90). Catalysed by aryl-alcohol dehydrogenase: SNE26_24205.
- 2-Methylbenzyl alcohol <=> 2-Methylbenzaldehyde. 2-Methylbenzyl alcohol + NAD+ <=> 2-Methylbenzaldehyde + NADH + H+ (R05348, EC 1.1.1.90). Catalysed by aryl-alcohol dehydrogenase: SNE26_24205.
- 3-Methylbenzyl alcohol <=> 3-Methylbenzaldehyde. 3-Methylbenzyl alcohol + NAD+ <=> 3-Methylbenzaldehyde + NADH + H+ (R05347, EC 1.1.1.90). Catalysed by aryl-alcohol dehydrogenase: SNE26_24205.
- (GlcA)2 (GlcNAc)2 (S)2 <=> (GlcA)2 (GlcNAc)1 (S)2. G13038 + H2O <=> G13039 + N-Acetyl-D-glucosamine (R07816, EC 3.2.1.50). Catalysed by alpha-N-acetylglucosaminidase: SNE26_09345, SNE26_14770, SNE26_15475.
- (GlcA)2 (GlcNAc)1 (S)1 <=> (GlcA)1 (GlcNAc)1 (S)1. G13040 + H2O <=> G09660 + D-Glucuronate (R07818, EC 3.2.1.31). Catalysed by beta-glucuronidase: SNE26_03590.
- Phenylacetic acid <=> Phenylacetyl-CoA. ATP + Phenylacetic acid + CoA <=> AMP + Diphosphate + Phenylacetyl-CoA (R02539, EC 6.2.1.30). Catalysed by phenylacetate-CoA ligase: SNE26_22295.
- (3S)-3-Hydroxyadipyl-CoA <=> 3-Oxoadipyl-CoA. (3S)-3-Hydroxyadipyl-CoA + NAD+ <=> 3-Oxoadipyl-CoA + NADH + H+ (R06941, EC 1.1.1.157). Catalysed by 3-hydroxybutyryl-CoA dehydrogenase: SNE26_05550.
- 3-Oxoadipyl-CoA <=> Succinyl-CoA. Succinyl-CoA + Acetyl-CoA <=> CoA + 3-Oxoadipyl-CoA (R00829, EC 2.3.1.16). Catalysed by acetyl-CoA acyltransferase: SNE26_14360.
- Coproporphyrin III <=> Fe-coproporphyrin III. Fe-coproporphyrin III + 2 H+ <=> Coproporphyrin III + Fe2+ (R11329, EC 4.99.1.9). Catalysed by protoporphyrin/coproporphyrin ferrochelatase: hemH.
- (Z)-But-2-ene-1,2,3-tricarboxylate <=> (2S,3R)-3-Hydroxybutane-1,2,3-tricarboxylate. (2S,3R)-3-Hydroxybutane-1,2,3-tricarboxylate <=> (Z)-But-2-ene-1,2,3-tricarboxylate + H2O (R04425, EC 4.2.1.99). Catalysed by aconitate hydratase A / 2-methylisocitrate dehydratase: SNE26_27195.
- L-Leucine <=> 4-Methyl-2-oxopentanoate. L-Leucine + 2-Oxoglutarate <=> 4-Methyl-2-oxopentanoate + L-Glutamate (R01090, EC 2.6.1.42). Catalysed by branched-chain amino acid aminotransferase: SNE26_01015, SNE26_25990.
- 4-Methyl-2-oxopentanoate + Thiamin diphosphate <=> 3-Methyl-1-hydroxybutyl-ThPP + CO2 (R07601, EC 1.2.4.4). Catalysed by 2-oxoisovalerate dehydrogenase E1 component: SNE26_25620.
- 3-Methyl-1-hydroxybutyl-ThPP + Enzyme N6-(lipoyl)lysine <=> [Dihydrolipoyllysine-residue (2-methylpropanoyl)transferase] S-(3-methylbutanoyl)dihydrolipoyllysine + Thiamin diphosphate (R07602, EC 1.2.4.4). Catalysed by 2-oxoisovalerate dehydrogenase E1 component: SNE26_25620.
- 3-Methylcrotonyl-CoA <=> 3-Methylglutaconyl-CoA. ATP + 3-Methylcrotonyl-CoA + HCO3- <=> ADP + Orthophosphate + 3-Methylglutaconyl-CoA (R04138, EC 6.4.1.4). Catalysed by 3-methylcrotonyl-CoA carboxylase beta subunit: SNE26_08605.
- (S)-3-Hydroxy-3-methylglutaryl-CoA <=> Acetoacetate. (S)-3-Hydroxy-3-methylglutaryl-CoA <=> Acetyl-CoA + Acetoacetate (R01360, EC 4.1.3.4). Catalysed by hydroxymethylglutaryl-CoA lyase: SNE26_04315.
- L-Galactose <=> L-Galactono-1,4-lactone. L-Galactose + NAD+ <=> L-Galactono-1,4-lactone + NADH + H+ (R07675, EC 1.1.1.122). Catalysed by D-threo-aldose 1-dehydrogenase: SNE26_06830.
- Oxaloacetate <=> L-Aspartate. L-Aspartate + 2-Oxoglutarate <=> Oxaloacetate + L-Glutamate (R00355, EC 2.6.1.1). Catalysed by aspartate aminotransferase: SNE26_04000, SNE26_07760, SNE26_20820.
- Coenzyme M 7-mercaptoheptanoylthreonine-phosphate heterodisulfide <=> Coenzyme B + Coenzyme M. Coenzyme M 7-mercaptoheptanoylthreonine-phosphate heterodisulfide + Dihydromethanophenazine <=> Coenzyme B + Coenzyme M + Methanophenazine (R04540, EC 1.8.98.1). Catalysed by heterodisulfide reductase subunit D: SNE26_28280.
- Anthraniloyl-CoA <=> 2-Methylquinolin-4-ol. Anthraniloyl-CoA + 2 Malonyl-CoA <=> 2-Methylquinolin-4-ol + 3 CO2 + 3 CoA (R12049, EC 2.3.1.-). Catalysed by acyl carrier protein: SNE26_20945, SNE26_22345, SNE26_22385.
- Indoleglycerol phosphate <=> Indole. Indoleglycerol phosphate <=> Indole + D-Glyceraldehyde 3-phosphate (R02340, EC 4.2.1.20). Catalysed by tryptophan synthase alpha chain: trpA; tryptophan synthase beta chain: trpB.
- Acetate <=> Acetyl-CoA. ATP + Acetate + CoA <=> AMP + Diphosphate + Acetyl-CoA (R00235, EC 6.2.1.1). Catalysed by acetyl-CoA synthetase: acs (SNE26_24725).
- L-Gulonate <=> L-Gulono-1,4-lactone. L-Gulono-1,4-lactone + H2O <=> L-Gulonate (R02933, EC 3.1.1.17). Catalysed by gluconolactonase: SNE26_06360.
- 5,10-Methylenetetrahydrofolate <=> 5-Methyltetrahydrofolate. 5-Methyltetrahydrofolate + NAD+ <=> 5,10-Methylenetetrahydrofolate + NADH + H+ (R07168, EC 1.5.1.54). Catalysed by methylenetetrahydrofolate reductase (NADH): SNE26_22035.
- 2-Oxo-3-hydroxy-4-phosphobutanoate <=> O-Phospho-4-hydroxy-L-threonine. O-Phospho-4-hydroxy-L-threonine + 2-Oxoglutarate <=> 2-Oxo-3-hydroxy-4-phosphobutanoate + L-Glutamate (R05085, EC 2.6.1.52). Catalysed by phosphoserine aminotransferase: serC.
- 3-Amino-2-oxopropyl phosphate <=> Pyridoxine phosphate. 3-Amino-2-oxopropyl phosphate + 1-Deoxy-D-xylulose 5-phosphate <=> Pyridoxine phosphate + Orthophosphate + 2 H2O (R05838, EC 2.6.99.2). Catalysed by pyridoxine 5-phosphate synthase: SNE26_29135.
- Pyridoxine phosphate <=> Pyridoxal phosphate. Pyridoxine phosphate + Oxygen <=> Hydrogen peroxide + Pyridoxal phosphate (R00278, EC 1.4.3.5). Catalysed by pyridoxamine 5'-phosphate oxidase: pdxH (SNE26_12100).
- D-Glyceraldehyde 3-phosphate <=> 3-Phospho-D-glycerate. D-Glyceraldehyde 3-phosphate + NADP+ + H2O <=> 3-Phospho-D-glycerate + NADPH + H+ (R01058, EC 1.2.1.9). Catalysed by glyceraldehyde-3-phosphate dehydrogenase (NADP+): SNE26_19855.
- Thiamin monophosphate <=> Thiamine. Thiamin monophosphate + H2O <=> Thiamine + Orthophosphate (R02135, EC 3.1.3.1, 3.1.3.100). Catalysed by alkaline phosphatase: SNE26_12635; ribosome biogenesis GTPase / thiamine phosphate phosphatase: rsgA (SNE26_22890).
- L-Threonine <=> 2-Oxobutanoate. L-Threonine <=> 2-Oxobutanoate + Ammonia (R00996, EC 4.3.1.19). Catalysed by threonine dehydratase: ilvA (SNE26_19070).
- (Gal)1 (GlcNAc)2 (S)1 <=> (Gal)1 (GlcNAc)1 (S)1. G13074 + H2O <=> G01391 + N-Acetyl-D-glucosamine (R07809, EC 3.2.1.52). Catalysed by hexosaminidase: SNE26_05830, SNE26_08615, SNE26_09505, SNE26_12270, SNE26_12295, SNE26_15965, SNE26_16015, SNE26_26005, SNE26_26210.
- (Gal)1 (GlcNAc)2 (S)2 <=> (Gal)1 (GlcNAc)1 (S)1. G13073 + H2O <=> G01391 + N-Acetyl-D-glucosamine 6-sulfate (R07810, EC 3.2.1.52). Catalysed by hexosaminidase: SNE26_05830, SNE26_08615, SNE26_09505, SNE26_12270, SNE26_12295, SNE26_15965, SNE26_16015, SNE26_26005, SNE26_26210.
- 7,8-Dihydroneopterin 3'-triphosphate <=> 6-Pyruvoyltetrahydropterin. 7,8-Dihydroneopterin 3'-triphosphate <=> 6-Pyruvoyltetrahydropterin + Triphosphate (R04286, EC 4.2.3.12). Catalysed by 6-pyruvoyltetrahydropterin/6-carboxytetrahydropterin synthase: SNE26_02590, SNE26_21555.
- L-Serine <=> O-Acetyl-L-serine. L-Serine + Acetyl-CoA <=> O-Acetyl-L-serine + CoA (R00586, EC 2.3.1.30). Catalysed by serine O-acetyltransferase: SNE26_00395, epsC (SNE26_22935).
- N-Acetyl-D-mannosamine 6-phosphate <=> N-Acetylneuraminate 9-phosphate. N-Acetylneuraminate 9-phosphate + Orthophosphate <=> N-Acetyl-D-mannosamine 6-phosphate + Phosphoenolpyruvate + H2O (R04435, EC 2.5.1.56). Catalysed by N-acetylneuraminate synthase: SNE26_05430.
- Ammonia <=> L-Glutamine. ATP + L-Glutamate + Ammonia <=> ADP + Orthophosphate + L-Glutamine (R00253, EC 6.3.1.2). Catalysed by glutamine synthetase: SNE26_03340, SNE26_04130, SNE26_04140.
- Phosphoenolpyruvate <=> (2R)-O-Phospho-3-sulfolactate. (2R)-O-Phospho-3-sulfolactate <=> Sulfite + Phosphoenolpyruvate (R07476, EC 4.4.1.19). Catalysed by phosphosulfolactate synthase: SNE26_20840.
- (2R)-O-Phospho-3-sulfolactate <=> (2R)-3-Sulfolactate. (2R)-O-Phospho-3-sulfolactate + H2O <=> (2R)-3-Sulfolactate + Orthophosphate (R05789, EC 3.1.3.71). Catalysed by 2-phosphosulfolactate phosphatase: SNE26_26305.
- N-Acetylornithine <=> L-Ornithine. N-Acetylornithine + H2O <=> Acetate + L-Ornithine (R00669, EC 3.5.1.16). Catalysed by acetylornithine deacetylase: SNE26_10325.
- Dihydroceramide <=> N-Acylsphingosine. Dihydroceramide + 2 Ferrocytochrome b5 + Oxygen + 2 H+ <=> N-Acylsphingosine + 2 Ferricytochrome b5 + 2 H2O (R06519, EC 1.14.19.17). Catalysed by sphingolipid 4-desaturase/C4-monooxygenase: SNE26_16275.
